De Novo Triacylglycerol Biosynthesis TG(14:1(9Z)/18:3(6Z,9Z,12Z)/22:5(7Z,10Z,13Z,16Z,19Z)) (SMP0073299, PW074315)

Organism: Bos taurus
Category: Metabolic

Summary
A triglyceride (TG, triacylglycerol, TAG, or triacylglyceride) is an ester derived from glycerol and three fatty acids. Triglycerides are the main constituents of body fat in humans and other animals, as well as vegetable fat. They are also present in the blood to enable the bidirectional transference of adipose fat and blood glucose from the liver, and are a major component of human skin oils (Wikipedia). De novo biosynthesis of triglycerides is also known as the phosphatidic acid pathway, and it is mainly associated with the liver and adipose tissue. All membrane-localized enzymes are coloured dark green in the image. First, dihydroxyacetone phosphate (or glycerone phosphate) from glycolysis is used by the cytosolic enzyme glycerol-3-phosphate dehydrogenase [NAD(+)] to synthesize sn-glycerol 3-phosphate. Second, the mitochondrial outer membrane enzyme glycerol-3-phosphate acyltransferase esterifies an acyl-group to the sn-1 position of sn-glycerol 3-phosphate to form 1-acyl-sn-glycerol 3-phosphate (lysophosphatidic acid or LPA). The next three steps are localized to the endoplasmic reticulum membrane. The enzyme 1-acyl-sn-glycerol-3-phosphate acyltransferase converts LPA into phosphatidic acid (1,2-diacyl-sn-glycerol 3-phosphate) by esterifying an acyl-group to the sn-2 position of the glycerol backbone. Next, magnesium-dependent phosphatidate phosphatase catalyzes the conversion of phosphatidic acid into diacylglycerol. Last, the enzyme diacylglycerol O-acyltransferase synthesizes triacylglycerol from diacylglycerol and a fatty acyl-CoA.

Reactions
1. NADH + Dihydroxyacetone phosphate + Hydrogen Ion => NAD + Glycerol 3-phosphate; enzyme: Glycerol-3-phosphate dehydrogenase [NAD(+)], cytoplasmic (GPD1)
2. Myristoleoyl-CoA + Glycerol 3-phosphate => Coenzyme A + LPA(14:1(9Z)/0:0); enzyme: Dihydroxyacetone phosphate acyltransferase (GNPAT)
3. Transport: LPA(14:1(9Z)/0:0) [Mitochondrial Outer Membrane] => LPA(14:1(9Z)/0:0) [Endoplasmic Reticulum Membrane]
4. gamma-Linolenoyl-CoA + LPA(14:1(9Z)/0:0) => Coenzyme A + PA(14:1(9Z)/18:3(6Z,9Z,12Z)); enzyme: 1-acyl-sn-glycerol-3-phosphate acyltransferase alpha (AGPAT1)
5. Water + PA(14:1(9Z)/18:3(6Z,9Z,12Z)) => DG(14:1(9Z)/18:3(6Z,9Z,12Z)/0:0) + Phosphate; enzyme: Lipin 1 (LPIN1)
6. Clupanodonoyl-CoA + DG(14:1(9Z)/18:3(6Z,9Z,12Z)/0:0) => Coenzyme A + TG(14:1(9Z)/18:3(6Z,9Z,12Z)/22:5(7Z,10Z,13Z,16Z,19Z)); enzyme: Diacylglycerol O-acyltransferase 1 (DGAT1)

Linked pathways
Glycolysis via Dihydroxyacetone phosphate

Proteins
Glycerol-3-phosphate dehydrogenase [NAD(+)], cytoplasmic (GPD1, Q5EA88); Dihydroxyacetone phosphate acyltransferase (GNPAT, A4IF87); Lipin 1 (LPIN1, E1BPE8); Diacylglycerol O-acyltransferase 1 (DGAT1, Q8MK44); 1-acyl-sn-glycerol-3-phosphate acyltransferase alpha (AGPAT1, Q95JH2)

Metabolites
Clupanodonoyl-CoA; Coenzyme A; DG(14:1(9Z)/18:3(6Z,9Z,12Z)/0:0); Dihydroxyacetone phosphate; Glycerol 3-phosphate; Hydrogen Ion; LPA(14:1(9Z)/0:0); Myristoleoyl-CoA; NAD; NADH; PA(14:1(9Z)/18:3(6Z,9Z,12Z)); Phosphate; TG(14:1(9Z)/18:3(6Z,9Z,12Z)/22:5(7Z,10Z,13Z,16Z,19Z)); Water; gamma-Linolenoyl-CoA